Path2Models BMID000000141950: Chlorocyclohexane and chlorobenzene degradation
Organism: Campylobacter jejuni (strain RM1221)
2 reactions and 1 gene.
The model assigns no subsystems; reactions are grouped by the KEGG pathway of their KEGG reaction, so a group may be only a fragment of its pathway. Arrows are two-way because the pipeline did not curate directions.

1. R09132, EC 1.3.1.-
   H(+) + H(+) + NADH(2-) + tetrachlorocatechol ⇌ (1R,2S)-3,4,5,6-tetrachlorocyclohexa-3,5-diene-1,2-diol + NAD(+)  (intracellular)
   Genes: CJE0412

2. R09133, EC 1.3.1.-
   H(+) + H(+) + NADPH + tetrachlorocatechol ⇌ NADP(+) + (1R,2S)-3,4,5,6-tetrachlorocyclohexa-3,5-diene-1,2-diol  (intracellular)
   Genes: CJE0412